One subsystem of AGORA2 Lactobacillus casei 12A, a genome-scale metabolic model of Lactobacillus casei 12A, version 2.01: 4 reactions and 2 genes.
Reactions are grouped by the subsystem they have in other AGORA2 strains.

1. Chloramphenicol Microbiota nitroreduction
   Chloramphenicol + H+ + NADPH ⇌ H2O + NADP+ + Nitrosochloramphenicol  (cytoplasm)
   Genes: 1051650.4.592.peg

2. Clonazepam Microbiota nitroreduction
   Clonazepam + 3 H+ + 3 NADPH ⇌ 7-Aminoclonazepam + 2 H2O + 3 NADP+  (cytoplasm)
   Genes: 1051650.4.592.peg

3. Cytidine Deaminase (Gemcitabine)
   Gemcitabine + H2O + H+ → 2,2-Difluorodeoxyuridine + Ammonium  (cytoplasm)
   Genes: 1051650.4.1464.peg

4. Nitrazepam Microbiota nitroreduction
   3 H+ + 3 NADPH + Nitrazepam, Benzalin, Neozepam ⇌ 7-Amino Nitrozepam + 2 H2O + 3 NADP+  (cytoplasm)
   Genes: 1051650.4.592.peg

Subsystem: Drug metabolism